Pathway: Exopolysaccharide biosynthesis - Cutibacterium acnes TypeIA2 P.acn33
KEGG pathway paz00543
Organism: Cutibacterium acnes TypeIA2 P.acn33 (Prokaryotes > Bacteria > Actinomycetota > Cutibacterium)
Genes are placed on KEGG's reference pathway by orthology. The organism may not use every step.
Class: Metabolism > Glycan biosynthesis and metabolism

[Genes]
  TIA2EST2_06125: glycosyltransferase, group 4 family protein [K02851; EC 2.7.8.33, 2.7.8.35]
  TIA2EST2_08590: serine O-acetyltransferase [K00640; EC 2.3.1.30]
  TIA2EST2_08255: succinoglycan biosynthesis protein ExoA [K16557; EC 2.4.-.-]
